A KEGG organism pathway
Organism: Streptococcus agalactiae 09mas018883 (Prokaryotes > Bacteria > Bacilli > Streptococcus)
Genes are placed on KEGG's reference pathway by orthology. The organism may not use every step.

Reaction sequence 1 (genes listed for only part of it):
1) Malonyl-[acyl-carrier protein] => Malonyl-[acp] methyl ester. Reaction R09543. No gene is listed for this step.
2) Malonyl-[acp] methyl ester => 3-Ketoglutaryl-[acp] methyl ester. Malonyl-[acp] methyl ester + Malonyl-[acyl-carrier protein] <=> 3-Ketoglutaryl-[acp] methyl ester + CO2 + Acyl-carrier protein (R10115, EC 2.3.1.179). Catalysed by 3-oxoacyl-[acyl-carrier-protein] synthase II: BSA_4280.
3) 3-Ketoglutaryl-[acp] methyl ester => 3-Hydroxyglutaryl-[acp] methyl ester. 3-Ketoglutaryl-[acp] methyl ester + NADPH + H+ <=> 3-Hydroxyglutaryl-[acp] methyl ester + NADP+ (R10116, EC 1.1.1.100). Catalysed by 3-oxoacyl-[acyl-carrier protein] reductase: BSA_4270, BSA_16140.
4) 3-Hydroxyglutaryl-[acp] methyl ester => Enoylglutaryl-[acp] methyl ester. 3-Hydroxyglutaryl-[acp] methyl ester <=> Enoylglutaryl-[acp] methyl ester + H2O (R10117, EC 4.2.1.59). Catalysed by 3-hydroxyacyl-[acyl-carrier-protein] dehydratase: BSA_4300, BSA_7530.
5) Enoylglutaryl-[acp] methyl ester => Glutaryl-[acp] methyl ester. Reaction R10118. No gene is listed for this step.
6) Glutaryl-[acp] methyl ester => 3-Ketopimeloyl-[acp] methyl ester. Glutaryl-[acp] methyl ester + Malonyl-[acyl-carrier protein] <=> 3-Ketopimeloyl-[acp] methyl ester + CO2 + Acyl-carrier protein (R10119, EC 2.3.1.179). Catalysed by 3-oxoacyl-[acyl-carrier-protein] synthase II: BSA_4280.
7) 3-Ketopimeloyl-[acp] methyl ester => 3-Hydroxypimeloyl-[acp] methyl ester. 3-Ketopimeloyl-[acp] methyl ester + NADPH + H+ <=> 3-Hydroxypimeloyl-[acp] methyl ester + NADP+ (R10120, EC 1.1.1.100). Catalysed by 3-oxoacyl-[acyl-carrier protein] reductase: BSA_4270, BSA_16140.
8) 3-Hydroxypimeloyl-[acp] methyl ester => Enoylpimeloyl-[acp] methyl ester. 3-Hydroxypimeloyl-[acp] methyl ester <=> Enoylpimeloyl-[acp] methyl ester + H2O (R10121, EC 4.2.1.59). Catalysed by 3-hydroxyacyl-[acyl-carrier-protein] dehydratase: BSA_4300, BSA_7530.
9) Enoylpimeloyl-[acp] methyl ester => Pimeloyl-[acyl-carrier protein] methyl ester. Reaction R10122. No gene is listed for this step.
10) Pimeloyl-[acyl-carrier protein] methyl ester => Pimeloyl-[acyl-carrier protein]. Reaction R09725. No gene is listed for this step.

Further reactions:
Dethiobiotin => Biotin. Dethiobiotin + Sulfur donor + 2 S-Adenosyl-L-methionine + 2 e- + 2 H+ <=> Biotin + 2 L-Methionine + 2 5'-Deoxyadenosine (R01078, EC 2.8.1.6). Catalysed by biotin synthase: BSA_5540.
Biotin => Biotinyl-5'-AMP. ATP + Biotin <=> Diphosphate + Biotinyl-5'-AMP (R01074, EC 6.3.4.15). Catalysed by BirA family transcriptional regulator, biotin operon repressor / biotin---[acetyl-CoA-carboxylase] ligase: BSA_9180.
Biotinyl-5'-AMP => Holo-[carboxylase]. Biotinyl-5'-AMP + Apo-[carboxylase] <=> AMP + Holo-[carboxylase] (R05145, EC 6.3.4.15). Catalysed by BirA family transcriptional regulator, biotin operon repressor / biotin---[acetyl-CoA-carboxylase] ligase: BSA_9180.

The pathway described above: Biotin metabolism - Streptococcus agalactiae 09mas018883
KEGG pathway sagm00780
Class: Metabolism > Metabolism of cofactors and vitamins

Biotin (vitamin H or vitamin B7) is the essential cofactor of biotin-dependent carboxylases, such as pyruvate carboxylase and acetyl-CoA carboxylase. Mammals cannot synthesize biotin, while in bacteria, fungi, and plants it is synthesized from pimelate thioester through different pathways. In E. coli and many organisms, pimelate thioester is derived from malonyl-ACP. The pathway starts with the methylation to malonyl-ACP methyl ester, followed by the fatty acid chain elongation cycle to form pimeloyl-ACP methyl ester, which is then demethylated to form pimeloyl-ACP. Pimeloyl-ACP is converted to biotin through the final four steps in the biotin bicyclic ring assembly, which are conserved among biotin-producing organisms. In B. subtilis, biotin is derived from pimeloyl-ACP formed by oxidative cleavage of long-chain acyl-ACPs. Some bacteria synthesize biotin from pimeloyl-CoA derived from pimelate. Biotin is covalently attached to biotin-dependent carboxylase by biotin protein ligase, also known as holocarboxylase synthase in mammals, to form an active holocarboxylase. After degradation of the biotinylated carboxylase into biocytin, it is further degraded by biotinidase to release free biotin, which is recycled in holocarboxylase synthesis. Biotin is catabolized by beta-oxidation of the valeric acid side chain or oxidation of sulfur in the heterocyclic ring.
